Generated by homology with MetaCyc database (JunGeng/Microbiota-D3): Calvin-Benson-Bassham cycle
Organism: Oribacterium sinus F0268
5 reactions and 5 genes.

1. fructose-bisphosphate aldolase;fructose-1,6-bisphosphate aldolase;D-fructose-1,6-bisphosphate D-glyceraldehyde-3-phosphate-lyase (glycerone-phosphate-forming);fructose bisphosphate aldolase;D-fructose 1,6-bisphosphate aldolase, EC 4.1.2.13
   beta-D-fructose 1,6-bisphosphate ⇌ glycerone phosphate + D-glyceraldehyde 3-phosphate  (system)
   Genes: fba
   Rhea 14732; KEGG R01068

2. triose phosphate isomerase;D-glyceraldehyde-3-phosphate aldose-ketose-isomerase;triosephosphate isomerase;triose-phosphate isomerase, EC 5.3.1.1
   D-glyceraldehyde 3-phosphate ⇌ glycerone phosphate  (system)
   Genes: WP_007155863.1 or WP_040648449.1
   Rhea 18588; KEGG R01015

3. ribose-5-phosphate isomerase;ribose-5-phosphate isomerase A;ribose 5-phosphate isomerase, EC 5.3.1.6
   ribose-5-phosphate ⇌ D-ribulose 5-phosphate  (system)
   Genes: WP_040648869.1
   Rhea 14660; KEGG R01056

4. ribulose-phosphate 3-epimerase;ribulose phosphate 3-epimerase;pentose-5-phosphate 3-epimerase, EC 5.1.3.1
   D-ribulose 5-phosphate ⇌ D-xylulose 5-phosphate  (system)
   Genes: WP_040648472.1
   Rhea 13680; KEGG R01529

5. phosphoglycerate kinase;3-phosphoglycerate kinase, EC 2.7.2.3
   ATP + 3-phospho-D-glycerate ⇌ ADP + 3-phospho-D-glyceroyl-phosphate  (system)
   Genes: WP_040648449.1
   Rhea 14804; KEGG R01512

Genes: fba, WP_040648472.1, WP_040648869.1, WP_007155863.1, WP_040648449.1